One subsystem of 1897036.0 (lanl/friendlyNets), a genome-scale metabolic model of Firmicutes bacterium CAG:65_45_313: 9 reactions and 3 genes.
The model file names no subsystems; reactions are grouped by the subsystem or pathway that their identifiers have in BiGG, VMH, KEGG or MetaCyc, so a group may be only a fragment of its pathway.

reaction | equation | compartment | EC | gene rule | PMID
rxn41452_c0 | S-Adenosyl-L-methionine + Malonyl-acyl-carrierprotein- -> S-Adenosyl-homocysteine + Malonyl-acp-methyl-ester | cytosol | 2.1.1.197 | - | -
3-oxo-glutaryl-[acp] methyl ester synthase | Malonyl-acp-methyl-ester + Malonyl-acyl-carrierprotein- <-> CO2 + ACP + 3-Ketoglutaryl-ACP-methyl-ester | cytosol | - | OLA55064.1 | -
3-oxo-glutaryl-[acp] methyl ester reductase | 3-Ketoglutaryl-ACP-methyl-ester + NADPH + H+ <-> 3-Hydroxyglutaryl-ACP-methyl-ester + NADP | cytosol | 1.1.1.100 | OLA55063.1 | -
RXN-11477 | 3-Hydroxyglutaryl-ACP-methyl-ester -> Enoylglutaryl-ACP-methyl-esters + H2O | cytosol | 4.2.1.59 | OLA55065.1 | -
RXN-11478 | NADPH + H+ + Enoylglutaryl-ACP-methyl-esters -> Glutaryl-ACP-methyl-esters + NADP | cytosol | 1.3.1.10 | - | -
RXN-11479 | Malonyl-acyl-carrierprotein- + Glutaryl-ACP-methyl-esters -> CO2 + ACP + 3-Ketopimeloyl-ACP-methyl-esters | cytosol | 2.3.1.41 | - | -
3-oxo-pimeloyl-[acp] methyl ester reductase | 3-Ketopimeloyl-ACP-methyl-esters + NADPH + H+ <-> NADP + 3-hydroxypimeloyl-ACP-methyl-esters | cytosol | 1.1.1.100 | OLA55063.1 | -
RXN-11481 | 3-hydroxypimeloyl-ACP-methyl-esters -> Enoylpimeloyl-ACP-methyl-esters + H2O | cytosol | 4.2.1.59 | OLA55065.1 | -
RXN-11482 | NADPH + H+ + Enoylpimeloyl-ACP-methyl-esters -> NADP + O-[S-(6-methoxycarbonylhexanoyl)pantetheine-4'-phosphoryl]-L-serine(1-) residue | cytosol | 1.3.1.10 | - | -

Subsystem: biotin biosynthesis I